Glycerolipid metabolism in Staphylococcus haemolyticus JCSC1435
Subsystem of KBase model GCF_000009865.1, a genome-scale metabolic model of Staphylococcus haemolyticus JCSC1435. It holds 3 reactions and 4 genes.
The model file names no subsystems; reactions are grouped by the subsystem or pathway that their identifiers have in BiGG, VMH, KEGG or MetaCyc, so a group may be only a fragment of its pathway.

1. ATP:glycerol 3-phosphotransferase (rxn00615_c0), EC 2.7.1.30
   ATP + Glycerol <-> ADP + H+ + Glycerol-3-phosphate  (cytosol)
   Genes: SH_RS07830

2. Glycerol:NAD+ oxidoreductase (rxn00763_c0), EC 1.1.1.-, 1.1.1.1, 1.1.1.21
   NAD + Glycerol <-> NADH + H+ + D-Glyceraldehyde  (cytosol)
   Genes: SH_RS01730

3. D-Glyceraldehyde:NAD+ oxidoreductase (rxn01286_c0), EC 1.2.1.3
   H2O + NAD + D-Glyceraldehyde -> NADH + 2 H+ + Glycerate  (cytosol)
   Genes: SH_RS04895 and SH_RS04315